AGORA2 Staphylococcus hominis subsp hominis ZBW5: Tetrahydrobiopterin metabolism
Organism: Staphylococcus hominis subsp hominis ZBW5
3 reactions and 3 genes.

- 6,7-dihydrobiopterin + H+ + NADH → NAD+ + 5,6,7,8-tetrahydrobiopterin in the cytosol. 6, 7-Dihydropteridine Reductase (EC 1.5.1.34), encoded by A11W_RS0101205 or A11W_RS0103210.
- GTP + H2O → 7,8-dihydroneopterin 3-triphosphate(4-) + Formate + H+ in the cytosol. GTP Cyclohydrolase I (EC 3.5.4.16), encoded by 1185421.3.1854_2.peg.
- 6,7-dihydrobiopterin + H+ + NADPH → NADP+ + 5,6,7,8-tetrahydrobiopterin in the cytosol. NADPH:6, 7-Dihydropteridine Oxidoreductase Ec:1.5.1.34, encoded by A11W_RS0101205 or A11W_RS0103210.